Bile acid biosynthesis in Homo sapiens (part 1 of 2)
Subsystem of blankName (saracardoso/Metabolic_Models), a genome-scale metabolic model of Homo sapiens. It holds 230 reactions and 97 genes.

1. MAR01581, EC 1.14.13.17
   cholesterol + H+ + NADPH + O2 => 7alpha-hydroxycholesterol + H2O + NADP+  (endoplasmic reticulum)
   Genes: CYP7A1
   Evidence: PMID 1591235, 2106520, 7288293

2. MAR01584, EC 1.1.1.181
   7alpha-hydroxycholesterol + NAD+ => 7alpha-hydroxycholest-4-en-3-one + H+ + NADH  (endoplasmic reticulum)
   Genes: HSD3B7

3. MAR01589, EC 1.14.13.95
   7alpha-hydroxycholest-4-en-3-one + H+ + NADPH + O2 => 7alpha,12alpha-dihydroxycholest-4-en-3-one + H2O + NADP+  (endoplasmic reticulum)
   Genes: CYP8B1
   Evidence: PMID 1591235, 6806291 Closed in the default model.

4. MAR01590, EC 1.14.13.95
   7alpha-hydroxycholest-4-en-3-one + H+ + NADH + O2 => 7alpha,12alpha-dihydroxycholest-4-en-3-one + H2O + NAD+  (endoplasmic reticulum)
   Genes: CYP8B1 Closed in the default model.

5. Cholest-5-Ene-3Beta, 7Alpha-Diol:NAD+ 3-Oxidoreductase Bile Acid Biosynthesis (MAR02184), EC 1.1.1.181
   25-hydroxycholesterol + NADP+ <=> 7alpha-hydroxycholest-4-en-3-one + H+ + NADPH  (endoplasmic reticulum)
   Genes: HSD3B7
   Evidence: PMID 12679481

6. MAR01585, EC 1.1.1.181
   7alpha-hydroxycholesterol + NADP+ => 7alpha-hydroxycholest-4-en-3-one + H+ + NADPH  (endoplasmic reticulum)
   Genes: HSD3B7
   Evidence: PMID 12679481

7. MAR01595, EC 1.3.1.3, 1.3.99.6
   7alpha,12alpha-dihydroxycholest-4-en-3-one + H+ + NADPH => 7alpha,12alpha-dihydroxy-5beta-cholestan-3-one + NADP+  (cytosol)
   Genes: AKR1D1
   Evidence: PMID 7508385 Closed in the default model.

8. MAR01598, EC 1.1.1.50
   7alpha,12alpha-dihydroxy-5beta-cholestan-3-one + H+ + NADH => 5beta-cholestan-3alpha,7alpha,12alpha-triol + NAD+  (cytosol)
   Genes: AKR1C4
   Evidence: PMID 1591235, 3459552 Closed in the default model.

9. MAR01604, EC 1.14.13.15
   5beta-cholestan-3alpha,7alpha,12alpha-triol + H+ + NADPH + O2 => 5beta-cholestane-3alpha,7alpha,12alpha,26-tetrol + H2O + NADP+  (cytosol)
   Genes: CYP27A1
   Evidence: PMID 1591235, 271969, 4026854, 7077149 Closed in the default model.

10. MAR01608, EC 1.14.13.15
   5beta-cholestane-3alpha,7alpha,12alpha,26-tetrol + NAD+ => 3alpha,7alpha,12alpha-trihydroxy-5beta-cholestan-26-al + H+ + NADH  (cytosol)
   Genes: CYP27A1
   Evidence: PMID 1591235, 6338006 Closed in the default model.

11. MAR01611, EC 1.14.13.15
   3alpha,7alpha,12alpha-trihydroxy-5beta-cholestan-26-al + H2O + NAD+ => 3alpha,7alpha,12alpha-trihydroxy-5beta-cholestanate + 2 H+ + NADH  (cytosol)
   Genes: CYP27A1
   Evidence: PMID 1591235, 5723340, 5914340 Closed in the default model.

12. MAR01627, EC 6.2.1.7
   3alpha,7alpha,12alpha-trihydroxy-5beta-cholestanate + ATP + CoA => 25(R)THCA-CoA + AMP + PPi  (cytosol)
   Genes: SLC27A5 or SLC27A2
   Evidence: PMID 10479480, 10749848, 11980911

13. Aldehyde Dehydrogenase (NAD+) (MAR03815), EC 1.2.1.3
   3alpha,7alpha,12alpha-trihydroxy-5beta-cholestanate + 2 H+ + NADH => H2O + NAD+ + 3alpha,7alpha,12alpha-trihydroxy-5beta-cholestan-27-al  (cytosol)
   Genes: ALDH3A1 or ALDH9A1
   Evidence: PMID 1591235 Closed in the default model.

14. RE2626C (MAR03210)
   H2O + NADP+ + 3alpha,7alpha,12alpha-trihydroxy-5beta-cholestan-27-al => 3alpha,7alpha,12alpha-trihydroxy-5beta-cholestanate + 2 H+ + NADPH  (cytosol)
   Evidence: PMID 9210654, 9660774 Closed in the default model.

15. MAR01803, EC 1.14.13.15
   3alpha,7alpha,12alpha-trihydroxy-5beta-cholestan-26-al + H+ + NADH => 5beta-cholestane-3alpha,7alpha,12alpha,27-tetraol + NAD+  (cytosol)
   Genes: CYP27A1
   Evidence: PMID 9660774 Closed in the default model.

16. MAR01804, EC 1.14.13.-
   5beta-cholestane-3alpha,7alpha,12alpha,27-tetraol + H+ + NADPH + O2 => 5beta-cholestane-3alpha,7alpha,12alpha,27,27-pentaol + H2O + NADP+  (cytosol)
   Genes: CYP2E1 or CYP27A1
   Evidence: PMID 9210654, 9660774 Closed in the default model.

17. RE3252C (MAR03774)
   5beta-cholestane-3alpha,7alpha,12alpha,27,27-pentaol => H2O + 3alpha,7alpha,12alpha-trihydroxy-5beta-cholestan-27-al  (cytosol)
   Evidence: PMID 9210654, 9660774 Closed in the default model.

18. RE3251C (MAR03766)
   5beta-cholestane-3alpha,7alpha,12alpha,26-tetrol + H+ + NADPH + O2 => 5beta-cholestane-3alpha,7alpha,12alpha,27,27-pentaol + H2O + NADP+  (cytosol)
   Evidence: PMID 9210654, 9660774 Closed in the default model.

19. MAR01599, EC 1.1.1.50, 1.1.1.213
   7alpha,12alpha-dihydroxy-5beta-cholestan-3-one + H+ + NADPH => 5beta-cholestan-3alpha,7alpha,12alpha-triol + NADP+  (cytosol)
   Genes: AKR1C2 or AKR1C1 or AKR1C3 or AKR1C4
   Evidence: PMID 1591235, 3459552 Closed in the default model.

20. MAR01605, EC 1.14.13.15
   5beta-cholestan-3alpha,7alpha,12alpha-triol + H+ + NADPH + O2 => 5beta-cholestane-3alpha,7alpha,12alpha,26-tetrol + H2O + NADP+  (mitochondria)
   Genes: CYP27A1
   Evidence: PMID 1708392, 2019602, 9660774 Closed in the default model.

21. MAR01609, EC 1.14.13.15
   5beta-cholestane-3alpha,7alpha,12alpha,26-tetrol + NAD+ => 3alpha,7alpha,12alpha-trihydroxy-5beta-cholestan-26-al + H+ + NADH  (mitochondria)
   Genes: CYP27A1 Closed in the default model.

22. MAR01613, EC 1.14.13.15
   3alpha,7alpha,12alpha-trihydroxy-5beta-cholestan-26-al + NADH + O2 => 3alpha,7alpha,12alpha-trihydroxy-5beta-cholestanate + H2O + NAD+  (mitochondria)
   Genes: CYP27A1 Closed in the default model.

23. RE2626M (MAR03214)
   3alpha,7alpha,12alpha-trihydroxy-5beta-cholestan-27-al + H2O + NADP+ <=> 3alpha,7alpha,12alpha-trihydroxy-5beta-cholestanate + 2 H+ + NADPH  (mitochondria)
   Genes: CYP27A1
   Evidence: PMID 9210654, 9660774

24. Aldehyde Dehydrogenase (NAD+) (MAR03817), EC 1.2.1.3
   3alpha,7alpha,12alpha-trihydroxy-5beta-cholestanate + 2 H+ + NADH => 3alpha,7alpha,12alpha-trihydroxy-5beta-cholestan-27-al + H2O + NAD+  (mitochondria)
   Genes: ALDH2 or ALDH1B1 or ALDH7A1
   Evidence: PMID 1591235 Closed in the default model.

25. MAR01806, EC 1.14.13.15
   3alpha,7alpha,12alpha-trihydroxy-5beta-cholestan-27-al + H+ + NADH <=> 5beta-cholestane-3alpha,7alpha,12alpha,27-tetraol + NAD+  (mitochondria)
   Genes: CYP27A1
   Evidence: PMID 9660774

26. MAR01802, EC 1.14.13.-
   5beta-cholestan-3alpha,7alpha,12alpha-triol + H+ + NADPH + O2 <=> 5beta-cholestane-3alpha,7alpha,12alpha,27-tetraol + H2O + NADP+  (mitochondria)
   Genes: CYP2E1 or CYP27A1
   Evidence: PMID 9660774, 9660774, 9210654

27. MAR01805, EC 1.14.13.-
   5beta-cholestane-3alpha,7alpha,12alpha,27-tetraol + H+ + NADPH + O2 => 5beta-cholestane-3alpha,7alpha,12alpha,27,27-pentaol + H2O + NADP+  (mitochondria)
   Genes: CYP2E1 or CYP27A1
   Evidence: PMID 9210654, 9660774 Closed in the default model.

28. MAR01807, EC 1.14.13.15
   3alpha,7alpha,12alpha-trihydroxy-5beta-cholestan-27-al + H2O => 5beta-cholestane-3alpha,7alpha,12alpha,27,27-pentaol  (mitochondria)
   Genes: CYP27A1
   Evidence: PMID 9210654, 9660774 Closed in the default model.

29. MAR01614, EC 1.14.13.15
   3alpha,7alpha,12alpha-trihydroxy-5beta-cholestan-26-al + NADPH + O2 => 3alpha,7alpha,12alpha-trihydroxy-5beta-cholestanate + H2O + NADP+  (mitochondria)
   Genes: CYP27A1
   Evidence: PMID 1708392, 9660774 Closed in the default model.

30. MAR01610, EC 1.14.13.15
   5beta-cholestane-3alpha,7alpha,12alpha,26-tetrol + NADP+ => 3alpha,7alpha,12alpha-trihydroxy-5beta-cholestan-26-al + H+ + NADPH  (mitochondria)
   Genes: CYP27A1
   Evidence: PMID 1708392, 9660774 Closed in the default model.

31. RE2625M (MAR03209), EC 1.14.13.67
   5beta-cholestane-3alpha,7alpha,12alpha,26-tetrol + NAD+ => 3alpha,7alpha,12alpha-trihydroxy-5beta-cholestan-27-al + H+ + NADH  (mitochondria)
   Genes: CYP27A1
   Evidence: PMID 9660774 Closed in the default model.

32. RE3251M (MAR03768)
   5beta-cholestane-3alpha,7alpha,12alpha,26-tetrol + H+ + NADPH + O2 => 5beta-cholestane-3alpha,7alpha,12alpha,27,27-pentaol + H2O + NADP+  (mitochondria)
   Genes: CYP27A1
   Evidence: PMID 9210654, 9660774 Closed in the default model.

33. MAR01624, EC 6.2.1.7
   3alpha,7alpha,12alpha-trihydroxy-5beta-cholestanate + ATP + CoA => 25(R)THCA-CoA + AMP + PPi  (endoplasmic reticulum)
   Genes: SLC27A5 or SLC27A2
   Evidence: PMID 10198260, 3183523, 8301225

34. MAR01625, EC 6.2.1.7
   3alpha,7alpha,12alpha-trihydroxy-5beta-cholestanate + ATP + CoA => 25(R)THCA-CoA + AMP + PPi  (peroxisome)
   Genes: SLC27A5 or SLC27A2

35. MAR01632, EC 5.1.99.4
   25(R)THCA-CoA => 25(S)THCA-CoA  (peroxisome)
   Genes: AMACR
   Evidence: PMID 11864182, 11060344, 10709654, 11060344, 11060344

36. MAR01638, EC 1.3.3.6, 1.17.99.-
   25(S)THCA-CoA + FADH2 + O2 => 3alpha,7alpha,12alpha-trihydroxy-5beta-cholest-24-enoyl-CoA + FAD + 2 H2O  (peroxisome)
   Genes: ACOX3 or ACOX1

37. MAR01642, EC 4.2.1.107
   3alpha,7alpha,12alpha-trihydroxy-5beta-cholest-24-enoyl-CoA + H2O => (24R,25R)3alpha,7alpha,12alpha,24-tetrahydroxy-5beta-cholestanoyl-CoA  (peroxisome)
   Genes: ACAA1 and EHHADH and HSD17B4
   Evidence: PMID 8902629

38. MAR01646, EC 1.1.1.35, 1.1.1.211
   (24R,25R)3alpha,7alpha,12alpha,24-tetrahydroxy-5beta-cholestanoyl-CoA + NAD+ => 3alpha,7alpha,12alpha-trihydroxy-5beta-24-oxocholestanoyl-CoA + H+ + NADH  (peroxisome)
   Genes: ACAA1 and EHHADH and HSD17B4
   Evidence: PMID 11330072

39. MAR01652, EC 2.3.1.176, 2.3.1.16
   3alpha,7alpha,12alpha-trihydroxy-5beta-24-oxocholestanoyl-CoA + CoA => choloyl-CoA + propanoyl-CoA  (peroxisome)
   Genes: ACAA1 or SCP2 or MYO5B
   Evidence: PMID 1121274, 11356164, 6378901

40. MAR01663, EC 3.1.2.27
   choloyl-CoA + H2O => cholate + CoA + H+  (peroxisome)
   Genes: ACOT8
   Evidence: PMID 11454857, 10944470, 10817395, 11673457

41. MAR01667, EC 2.3.1.65
   choloyl-CoA + taurine => CoA + taurocholate  (peroxisome)
   Genes: BAAT
   Evidence: PMID 10884298, 12239217, 12543708, 15026425, 3741411, 6884990

42. Bile Acid Coenzyme A: Amino Acid N-Acyltransferase (MAR00083), EC 2.3.1.65
   choloyl-CoA + glycine => CoA + glycocholate  (peroxisome)
   Genes: BAAT Closed in the default model.

43. Hydroxysteroid (17-Beta) Dehydrogenase 4 (MAR01458), EC 3.10.1.1
   3alpha,7alpha,12alpha-trihydroxy-5beta-cholest-24-enoyl-CoA + H+ + NADPH + O2 => 3alpha,7alpha,12alpha-trihydroxy-5beta-24-oxocholestanoyl-CoA + H2O + NADP+  (peroxisome)
   Genes: HSD17B4

44. MAR01639, EC 1.3.3.6, 1.17.99.-
   25(S)THCA-CoA + O2 => 3alpha,7alpha,12alpha-trihydroxy-5beta-cholest-24-enoyl-CoA + H2O2  (peroxisome)
   Genes: ACOX3 or ACOX1
   Evidence: PMID 11356170, 8943006

45. MAR01635, EC 5.1.99.4
   25(R)THCA-CoA => 25(S)THCA-CoA  (mitochondria)
   Genes: AMACR
   Evidence: PMID 11864182, 11060344, 10709654, 11060344, 11060344

46. MAR01637, EC 1.3.3.6, 1.17.99.-
   25(S)THCA-CoA + O2 => 3alpha,7alpha,12alpha-trihydroxy-5beta-cholest-24-enoyl-CoA + H2O2  (mitochondria)
   Genes: ACOX3 or ACOX1
   Evidence: PMID 10709654

47. MAR01653, EC 2.3.1.176, 2.3.1.16
   3alpha,7alpha,12alpha-trihydroxy-5beta-24-oxocholestanoyl-CoA + CoA => choloyl-CoA + propanoyl-CoA  (mitochondria)
   Genes: ACAA1 or SCP2 or MYO5B
   Evidence: PMID 1121274, 11356164, 6378901

48. MAR01662, EC 3.1.2.27
   choloyl-CoA + H2O => cholate + CoA + H+  (mitochondria)
   Genes: ACOT8
   Evidence: PMID 11454857, 10944470, 10817395, 11673457

49. MAR03799, EC 3.1.2.2
   H2O + propanoyl-CoA => CoA + H+ + propanoate  (mitochondria)
   Genes: ACOT7 or ACOT2 or BAAT or ACOT4 or ACOT1 or ACOT6
   Evidence: PMID 11013297, 11013297 Closed in the default model.

50. MAR01659
   ATP [cytosol] + choloyl-CoA [cytosol] + H2O [cytosol] => ADP [cytosol] + choloyl-CoA [peroxisome] + H+ [cytosol] + Pi [cytosol]
   Genes: IDH3G or PDZD4 or ABCD1 or SLC6A8 or PNCK or DUSP9 or SSR4 or SRPK3 or BCAP31 or PLXNB3 or L1CAM
   Evidence: PMID 18619829 Closed in the default model.

51. MAR01660, EC 3.1.2.27
   choloyl-CoA + H2O => cholate + CoA + H+  (cytosol)
   Genes: ACOT8
   Evidence: PMID 10884298

52. MAR01830, EC 1.14.13.17
   cholate + H2O + NADP+ => 3alpha,12alpha-dihydroxy-5beta-cholanate + H+ + NADPH + O2  (cytosol)
   Genes: CYP7A1
   Evidence: PMID 12393855, 11344576

53. MAR01832, EC 6.2.1.7
   3alpha,12alpha-dihydroxy-5beta-cholanate + ATP + CoA <=> AMP + deoxycholoyl-CoA + PPi  (cytosol)
   Genes: SLC27A5 or SLC27A2
   Evidence: PMID 6639941

54. MAR01835, EC 2.3.1.65
   CoA + H+ + taurodeoxycholate <=> deoxycholoyl-CoA + taurine  (cytosol)
   Genes: BAAT
   Evidence: PMID 11980911, 11980911, 10884298

55. MAR10069
   deoxycholoyl-CoA + glycine => CoA + glycodeoxycholate  (cytosol)

56. MAR01834, EC 3.5.1.24
   3alpha,12alpha-dihydroxy-5beta-cholanate + glycine + H+ <=> glycodeoxycholate + H2O  (cytosol)

57. Glycodeoxycholic acid sulfotransferase (MAR12242), EC 2.8.2.14
   glycodeoxycholate + PAPS => H+ + PAP + Glycodeoxycholic acid 3-sulfate  (cytosol)
   Genes: SULT2A1
   Evidence: PMID 16949895, 19131563, 25210150 Closed in the default model.

58. MAR01843, EC 2.8.2.14
   PAPS + taurolithocholate <=> H+ + PAP + sulfotaurolithocholate  (cytosol)
   Genes: SULT2A1

59. MAR01668, EC 2.3.1.65
   choloyl-CoA + taurine => CoA + taurocholate  (cytosol)
   Genes: BAAT
   Evidence: PMID 10884298, 12239217, 12543708, 15026425, 3741411, 6884990 Closed in the default model.

60. Taurocholic acid sulfotransferase (MAR12286), EC 2.8.2.14
   PAPS + taurocholate => H+ + PAP + Taurocholic acid 3-sulfate  (cytosol)
   Genes: SULT2A1
   Evidence: PMID 16949895, 19131563, 25210150 Closed in the default model.

61. MAR01723, EC 2.3.1.65
   chenodeoxycholoyl-CoA + taurine => CoA + taurochenodeoxycholate  (cytosol)
   Genes: BAAT
   Evidence: PMID 12810727, 6884990 Closed in the default model.

62. Taurochenodeoxycholic acid 6alpha-hydroxylase (MAR12289), EC 1.14.13.97
   NADPH + O2 + taurochenodeoxycholate => H2O + NADP+ + Taurohyocholic acid; N-(3alpha,6alpha,7alpha-Trihydroxy-5beta-cholan-24-oyl)taurine  (cytosol)
   Genes: CYP3A4
   Evidence: PMID 10216279, 17263554 Closed in the default model.

63. Taurochenodeoxycholic acid sulfotransferase (MAR12290), EC 2.8.2.14
   PAPS + taurochenodeoxycholate => H+ + PAP + Taurochenodeoxycholic acid 3-sulfate  (cytosol)
   Genes: SULT2A1
   Evidence: PMID 16949895, 19131563, 25210150 Closed in the default model.

64. MAR01841, EC 6.2.1.-, 2.3.1.65
   AMP + H+ + PPi + taurolithocholate <=> ATP + lithocholate + taurine  (cytosol)
   Genes: BAAT
   Evidence: PMID 11980911, 11980911

65. MAR01838, EC 1.14.13.97
   2 H+ + lithocholate + NADPH + O2 => H2O + hyodeoxycholate + NADP+  (cytosol)
   Genes: CYP3A4 Closed in the default model.

66. UDP-Glucuronosyltransferase (UGT) cytosolic (hyodeoxycholic acid) (MAR12254), EC 2.4.1.17
   hyodeoxycholate + UDP-glucuronate => H+ + UDP + Hyodeoxycholic acid-24glucuronide, HDCA-24G  (cytosol)
   Genes: UGT2A3 or UGT2A1 or UGT1A3
   Evidence: PMID 10529008, 8244999, 21995321, 23756265 Closed in the default model.

67. UDP-Glucuronosyltransferase (UGT) cytosolic (hyodeoxycholic acid) (MAR12258), EC 2.4.1.17
   hyodeoxycholate + UDP-glucuronate => H+ + UDP + Hyodeoxycholic acid-6glucuronide, HDCA-6G  (cytosol)
   Genes: UGT2A3 or UGT2B4 or UGT2B7 or UGT2A1
   Evidence: PMID 10529008, 8244999, 23756265 Closed in the default model.

68. MAR10121, EC 6.2.1.7
   ATP + CoA + hyodeoxycholate => AMP + H+ + PPi + hyodeoxycholoyl-CoA  (cytosol) Closed in the default model.

69. MAR10122
   H2O + hyodeoxycholoyl-CoA => CoA + hyodeoxycholate  (cytosol) Closed in the default model.

70. MAR10123
   taurine + hyodeoxycholoyl-CoA => CoA + H+ + tauro-hyodeoxycholic acid  (cytosol) Closed in the default model.

71. MAR10124
   glycine + hyodeoxycholoyl-CoA => CoA + H+ + glycohyodeoxycholic acid  (cytosol) Closed in the default model.

72. MAR01839, EC 1.14.13.95
   H+ + lithocholate + NADPH + O2 => 3alpha,12alpha-dihydroxy-5beta-cholanate + H2O + NADP+  (cytosol)
   Genes: CYP8B1
   Evidence: PMID 11980911 Closed in the default model.

73. 3-dehydro-deoxycholic acid formation (MAR12154), EC 1.14.13.97
   3alpha,12alpha-dihydroxy-5beta-cholanate + H+ + NADPH + O2 => 2 H2O + NADP+ + 3-dehydro-Deoxycholate  (cytosol)
   Genes: CYP3A4
   Evidence: PMID 15708356, 17263554 Closed in the default model.

74. UDP-Glucuronosyltransferase (UGT) cytosolic (deoxycholic acid) (MAR12187), EC 2.4.1.17
   3alpha,12alpha-dihydroxy-5beta-cholanate + UDP-glucuronate => UDP + Deoxycholic acid-24glucuronide, CDA-24G  (cytosol)
   Genes: UGT2B7 or UGT2A1
   Evidence: PMID 23756265, 21995321 Closed in the default model.

75. UDP-Glucuronosyltransferase (UGT) cytosolic (deoxycholic acid) (MAR12191), EC 2.4.1.17
   3alpha,12alpha-dihydroxy-5beta-cholanate + UDP-glucuronate => UDP + Deoxycholic acid-3glucuronide, CDA-3G  (cytosol)
   Genes: UGT2B7 or UGT2A1
   Evidence: PMID 23756265, 21995321 Closed in the default model.

76. Deoxycholic acid sulfotransferase (MAR12197), EC 2.8.2.14
   3alpha,12alpha-dihydroxy-5beta-cholanate + PAPS => H+ + PAP + Deoxycholic acid 3-sulfate  (cytosol)
   Genes: SULT2A1
   Evidence: PMID 16949895, 19131563, 25210150 Closed in the default model.

77. MAR01844, EC 6.2.1.-, 2.3.1.65
   AMP + glycolithocholate + H+ + PPi <=> ATP + glycine + lithocholate  (cytosol)
   Genes: BAAT
   Evidence: PMID 11980911, 11980911

78. MAR01670, EC 2.3.1.65
   choloyl-CoA + glycine => CoA + glycocholate  (cytosol)
   Genes: BAAT
   Evidence: PMID 10884298, 12239217, 12543708, 15026425, 3741411, 6884990

79. Glycocholic acid sulfotransferase (MAR12236), EC 2.8.2.14
   glycocholate + PAPS => H+ + PAP + Glycocholic acid 3-sulfate  (cytosol)
   Genes: SULT2A1
   Evidence: PMID 16949895, 19131563, 25210150 Closed in the default model.

80. MAR01722, EC 2.3.1.65
   chenodeoxycholoyl-CoA + glycine => CoA + glycochenodeoxycholate  (cytosol)
   Genes: BAAT
   Evidence: PMID 12810727, 6884990 Closed in the default model.

81. Glycochenodeoxycholic acid sulfotransferase (MAR12239), EC 2.8.2.14
   glycochenodeoxycholate + PAPS => H+ + PAP + Glycochenodeoxycholic acid 3-sulfate  (cytosol)
   Genes: SULT2A1
   Evidence: PMID 16949895, 19131563, 25210150 Closed in the default model.

82. Formation of Glycoursodeoxycholate (MAR10446)
   glycine + Ursodeoxycholyl Coenzyme A => CoA + glycoursodeoxycholate  (cytosol)
   Genes: BAAT
   Evidence: PMID 11344576, 6631218

83. Transport of Bile Acid, Glycoursodeoxycholate, Active Transport (MAR10452)
   ATP [cytosol] + glycoursodeoxycholate [cytosol] + H2O [cytosol] => ADP [cytosol] + glycoursodeoxycholate [extracellular] + H+ [cytosol] + Pi [cytosol]
   Genes: ABCB11 or ABCC3 or ABCC11
   Evidence: PMID 19498215

84. Glycoursodeoxycholic acid sulfotransferase (MAR12245), EC 2.8.2.14
   glycoursodeoxycholate + PAPS => H+ + PAP + Glycoursodeoxycholic acid 3-sulfate  (cytosol)
   Genes: SULT2A1
   Evidence: PMID 16949895, 19131563, 25210150 Closed in the default model.

85. MAR10108
   glycine + hyocholoyl-CoA => CoA + H+ + glycohyocholic acid  (cytosol)
   Evidence: PMID 12810727, 6884990 Closed in the default model.

86. MAR10114
   glycine + dehydrocholoyl-CoA => CoA + H+ + glycodehydrocholic acid  (cytosol)
   Evidence: PMID 12810727, 6884990 Closed in the default model.

87. MAR10131
   glycine + ursodeoxycholoyl-CoA => CoA + glycoursodeoxycholate  (cytosol) Closed in the default model.

88. 3-dehydro-lithocholic acid formation (MAR12158), EC 1.14.13.97
   H+ + lithocholate + NADPH + O2 => 2 H2O + NADP+ + 3-dehydro-Lithocholate  (cytosol)
   Genes: CYP3A4
   Evidence: PMID 15708356, 17263554 Closed in the default model.

89. UDP-Glucuronosyltransferase (UGT) cytosolic (lithocholic acid) (MAR12272), EC 2.4.1.17
   lithocholate + UDP-glucuronate => UDP + Lithocholic acid-24glucuronide, CDCA-24G  (cytosol)
   Genes: UGT2A3 or UGT2B7 or UGT2A1 or UGT1A3
   Evidence: PMID 17058234, 23756265, 25210150 Closed in the default model.

90. UDP-Glucuronosyltransferase (UGT) cytosolic (lithocholic acid) (MAR12276), EC 2.4.1.17
   lithocholate + UDP-glucuronate => UDP + Lithocholic acid-3glucuronide, CDCA-3G  (cytosol)
   Genes: UGT2A3 or UGT2B7 or UGT2A1
   Evidence: PMID 17058234, 23756265, 25210150, 16749861, 10529008, 21995321 Closed in the default model.

91. Lithocholic acid sulfotransferase (MAR12282), EC 2.8.2.14
   lithocholate + PAPS => H+ + PAP + Lithocholic acid 3-sulfate  (cytosol)
   Genes: SULT2A1
   Evidence: PMID 16949895, 19131563, 25210150 Closed in the default model.

92. Formation of Tauroursodeoxycholate (MAR10445)
   taurine + Ursodeoxycholyl Coenzyme A => CoA + tauroursodeoxycholate  (cytosol)
   Genes: BAAT
   Evidence: PMID 11344576, 6631218

93. Transport of Bile Acid, Tauroursodeoxycholate, Active Transport (MAR10451)
   ATP [cytosol] + H2O [cytosol] + tauroursodeoxycholate [cytosol] => ADP [cytosol] + H+ [cytosol] + Pi [cytosol] + tauroursodeoxycholate [extracellular]
   Genes: ABCB11 or ABCC3 or ABCC11
   Evidence: PMID 19498215

94. Tauroursodeoxycholic acid sulfotransferase (MAR12299), EC 2.8.2.14
   PAPS + tauroursodeoxycholate => H+ + PAP + Tauroursodeoxycholic acid 3-sulfate  (cytosol)
   Genes: SULT2A1
   Evidence: PMID 16949895, 19131563, 25210150 Closed in the default model.

95. MAR10099
   taurine + omega-muricholoyl-CoA => CoA + H+ + tauro-omega-muricholic acid  (cytosol)
   Evidence: PMID 12810727, 6884990 Closed in the default model.

96. MAR10107
   taurine + hyocholoyl-CoA => CoA + H+ + taurohyocholic acid  (cytosol)
   Evidence: PMID 12810727, 6884990 Closed in the default model.

97. MAR10113
   taurine + dehydrocholoyl-CoA => CoA + H+ + taurodehydrocholic acid  (cytosol)
   Evidence: PMID 12810727, 6884990 Closed in the default model.

98. MAR10130
   taurine + ursodeoxycholoyl-CoA => CoA + tauroursodeoxycholate  (cytosol) Closed in the default model.

99. 3-dehydrocholic acid formation (MAR12145), EC 1.14.13.97
   cholate + H+ + NADPH + O2 => 2 H2O + NADP+ + 3-Dehydrocholic acid; 3oxo-7alpha,12alpha-Dihydroxy-5beta-cholan-24-oic acid  (cytosol)
   Genes: CYP3A4
   Evidence: PMID 15708356, 17263554 Closed in the default model.

100. UDP-Glucuronosyltransferase (UGT) cytosolic (cholic acid) (MAR12167), EC 2.4.1.17
   cholate + UDP-glucuronate => UDP + Cholic acid-24glucuronide, CA-24G  (cytosol)
   Genes: UGT2A1
   Evidence: PMID 10529008, 8244999, 21995321, 23756265 Closed in the default model.

101. Cholic acid sulfotransferase (MAR12173), EC 2.8.2.14
   cholate + PAPS => H+ + PAP + Cholic acid 3-sulfate  (cytosol)
   Genes: SULT2A1
   Evidence: PMID 16949895, 19131563, 25210150 Closed in the default model.

102. MAR01673, EC 1.3.1.3, 1.3.99.6
   7alpha-hydroxycholest-4-en-3-one + H+ + NADPH => 7alpha-hydroxy-5beta-cholestan-3-one + NADP+  (cytosol)
   Genes: AKR1D1
   Evidence: PMID 7508385 Closed in the default model.

103. MAR01676, EC 1.1.1.213, 1.1.1.50
   7alpha-hydroxy-5beta-cholestan-3-one + H+ + NADPH => 5beta-cholestane-3alpha,7alpha-diol + NADP+  (cytosol)
   Genes: AKR1C2 or AKR1C1 or AKR1C3 or AKR1C4
   Evidence: PMID 1554355, 1591235, 3459552 Closed in the default model.

104. MAR01681, EC 1.14.13.15
   5beta-cholestane-3alpha,7alpha-diol + H+ + NADPH + O2 => 5beta-cholestane-3alpha,7alpha,26-triol + H2O + NADP+  (cytosol)
   Genes: CYP27A1
   Evidence: PMID 1708392, 2019602, 9660774 Closed in the default model.

105. MAR01684, EC 1.1.1.1
   3alpha,7alpha-dihydroxy-5beta-cholestan-26-al + H+ + NADH <=> 5beta-cholestane-3alpha,7alpha,26-triol + NAD+  (cytosol)
   Genes: ADHFE1 or ADH6 or ADH1A or ADH7 or ADH1B or ADH5 or ADH4 or ADH1C
   Evidence: PMID 5487878, 6338006, 6379302

106. RE1826C (MAR02935), EC 1.1.1.1
   5beta-cholestane-3alpha,7alpha-diol + H+ + NADPH + O2 => H2O + NADP+ + 5beta-cholestane-3alpha,7alpha,27-triol  (cytosol)
   Evidence: PMID 11454857 Closed in the default model.

107. RE1804C (MAR02883), EC 1.5.3.11
   NAD+ + 5beta-cholestane-3alpha,7alpha,27-triol => 3alpha,7alpha-dihydroxy-5beta-cholestan-26-al + H+ + NADH  (cytosol)
   Evidence: PMID 9660774 Closed in the default model.

108. MAR01692, EC 1.2.1.3
   3alpha,7alpha-dihydroxy-5beta-cholestan-26-al + H2O + NAD+ => 3alpha,7alpha-dihydroxy-5beta-cholestanate + 2 H+ + NADH  (cytosol)
   Genes: ALDH3A2 or ALDH2 or ALDH1B1 or ALDH9A1 or ALDH7A1
   Evidence: PMID 11182138, 8155713, 9538213 Closed in the default model.

109. MAR01697, EC 6.2.1.28, 6.2.1.7
   3alpha,7alpha-dihydroxy-5beta-cholestanate + ATP + CoA => 25(R)DHCA-CoA + AMP + PPi  (cytosol)
   Genes: SLC27A5 or SLC27A2
   Evidence: PMID 10479480, 10749848, 11980911

110. Propionyl Coenzyme A C2-Trimethyltridecanoyltransferase (MAR02941), EC 2.3.1.154
   25(R)DHCA-CoA + CoA + O2 => chenodeoxycholoyl-CoA + H2O + propanoyl-CoA  (cytosol)
   Evidence: PMID 10706581 Closed in the default model.

111. MAR01718, EC 3.1.2.2
   chenodeoxycholoyl-CoA + H2O => chenodiol + CoA + H+  (cytosol)
   Genes: ACOT7 or ACOT2 or BAAT or ACOT4 or ACOT1 or ACOT6
   Evidence: PMID 11673457, 11454857, 10944470, 10817395 Closed in the default model.

112. MAR01726, EC 6.2.1.7
   AMP + chenodeoxycholoyl-CoA + PPi <=> ATP + chenodiol + CoA  (cytosol)
   Genes: SLC27A5 or SLC27A2
   Evidence: PMID 10749848, 10884298, 15026425, 438652, 6173037

113. MAR01729, EC 2.8.2.14
   chenodiol + PAPS => H+ + PAP + sulfochenodeoxycholate  (cytosol)
   Genes: SULT2A1 Closed in the default model.

114. MAR01730, EC 3.1.6.2
   H2O + sulfochenodeoxycholate => chenodiol + H+ + sulfate  (cytosol)
   Genes: STS
   Evidence: PMID 1606923, 10049998

115. RE1807C (MAR02889), EC 5.3.3.8
   3alpha,7alpha-dihydroxy-5beta-cholestan-26-al + H2O + NADP+ <=> 3alpha,7alpha-dihydroxy-5beta-cholestanate + 2 H+ + NADPH  (cytosol)
   Evidence: PMID 9660774